One subsystem of iQY1018 (faepimnipa/GEMs_bacteria), a genome-scale metabolic model of an organism or community that the file does not name: 105 reactions and 22 genes.
The model file names no subsystems; reactions are grouped by the subsystem or pathway that their identifiers have in BiGG, VMH, KEGG or MetaCyc, so a group may be only a fragment of its pathway.

reaction | equation | compartment | EC | gene rule | PMID
Lysophospholipase L2 (2-acylglycerophosphoglycerol, n-C18:1) | H2O + 2-Acyl-sn-glycero-3-phosphoglycerol octadec-11-enoyl <=> H+ + Glycerophosphoglycerol + octadecenoate | cytosol | 3.1.1.5 | PST_0072 | -
Lysophospholipase L1 (2-acylglycerophosphoglycerol, n-C16:1) (periplasm) | H2O + 1-Acyl-sn-glycero-3-phosphoglycerol hexadec-9-enoyl <=> H+ + Glycerophosphoglycerol + hexadecenoate | cytosol | 3.1.1.5 | PST_0072 | -
Lysophospholipase L1 (2-acylglycerophosphoglycerol, n-C18:1) (periplasm) | H2O + 1-Acyl-sn-glycero-3-phosphoglycerol octadec-11-enoyl <=> H+ + Glycerophosphoglycerol + octadecenoate | cytosol | 3.1.1.5 | PST_0072 | -
Lysophospholipase L1 (2-acylglycerophosphoglycerol, n-C14:1) (periplasm) | H2O + 1-Acyl-sn-glycero-3-phosphoglycerol tetradec-7-enoyl <=> H+ + Glycerophosphoglycerol + tetradecenoate | cytosol | 3.1.1.5 | PST_0072 | -
Glycerophosphodiester phosphodiesterase (Glycerophosphoglycerol) | H2O + Glycerophosphoglycerol => Glycerol-3-phosphate + Glycerol + H+ | cytosol | 3.1.4.46 | PST_2646 or PST_4018 | -
Lysophospholipase L1 (2-acylglycerophosphotidate, n-C16:1) (periplasm) | H2O + 1-hexadec-9-enoyl-sn-glycerol 3-phosphate <=> 2 H+ + Glycerol-3-phosphate + hexadecenoate | cytosol | 3.1.1.5 | PST_0072 | -
Lysophospholipase L2 (2-acylglycerophosphotidate, n-C18:1) | H2O + 2-octadec-11-enoyl-sn-glycerol 3-phosphate <=> 2 H+ + Glycerol-3-phosphate + octadecenoate | cytosol | 3.1.1.5 | PST_0072 | -
Lysophospholipase L2 (2-acylglycerophosphotidate, n-C18:0) | H2O + 2-octadecanoyl-sn-glycerol 3-phosphate <=> 2 H+ + Glycerol-3-phosphate + ocdca | cytosol | 3.1.1.5 | PST_0072 | -
glycerol-3-phosphate acyltransferase (C16:0) | Glycerol-3-phosphate + Palmitoyl-ACP => ACP + 1-hexadecanoyl-sn-glycerol 3-phosphate | cytosol | 2.3.1.15 | (PST_0716 and PST_2624) or PST_2703 | -
Lysophospholipase L1 (2-acylglycerophosphotidate, n-C16:0) (periplasm) | H2O + 1-hexadecanoyl-sn-glycerol 3-phosphate <=> 2 H+ + Glycerol-3-phosphate + Palmitate | cytosol | 3.1.1.5 | PST_0072 | -
Phosphatidylglycerol synthase (n-C16:0) | Glycerol-3-phosphate + CDP-1,2-dihexadecanoylglycerol <=> CMP + Phosphatidylglycerophosphate dihexadecanoyl | cytosol | 2.7.8.5 | PST_2087 | -
phosphatidylglycerol phosphate phosphatase (n-C16:0) | H2O + Phosphatidylglycerophosphate dihexadecanoyl => Phosphate + H+ + Phosphatidylglycerol dihexadecanoyl | cytosol | 3.1.3.27 | PST_0841 or PST_3405 | -
glycerol-3-phosphate acyltransferase (C18:0) | Glycerol-3-phosphate + Octadecanoyl-ACP => ACP + 1-octadecanoyl-sn-glycerol 3-phosphate | cytosol | 2.3.1.15 | (PST_0716 and PST_2624) or PST_2703 | -
Lysophospholipase L1 (2-acylglycerophosphotidate, n-C18:0) (periplasm) | H2O + 1-octadecanoyl-sn-glycerol 3-phosphate <=> H+ + Glycerol-3-phosphate + ocdca | cytosol | 3.1.1.5 | PST_0072 | -
sn-Glycerol-3-phosphate:(acceptor) 2-oxidoreductase | FAD + Glycerol-3-phosphate <=> Glycerone-phosphate + FADH2 | cytosol | 1.1.99.5 | PST_1601 or PST_2849 | -
sn-Glycerol-3-phosphate:NADP+ 2-oxidoreductase | NADP + Glycerol-3-phosphate <=> NADPH + H+ + Glycerone-phosphate | cytosol | 1.1.1.94 | PST_1894 | -
sn-Glycerol-3-phosphate:NAD+ 2-oxidoreductase | NAD + Glycerol-3-phosphate <=> NADH + H+ + Glycerone-phosphate | cytosol | 1.1.1.94 | PST_1894 | -
Phosphatidylglycerol synthase (n-C18:1) | Glycerol-3-phosphate + CDP-1,2-dioctadec-11-enoylglycerol <=> CMP + Phosphatidylglycerophosphate dioctadec-11-enoyl | cytosol | 2.7.8.5 | PST_2087 | -
phosphatidylglycerol phosphate phosphatase (n-C18:1) | H2O + Phosphatidylglycerophosphate dioctadec-11-enoyl => Phosphate + H+ + Phosphatidylglycerol dioctadec-11-enoyl | cytosol | 3.1.3.27 | PST_0841 or PST_3405 | -
Lysophospholipase L2 (2-acylglycerophosphotidate, n-C12:0) | H2O + 2-dodecanoyl-sn-glycerol 3-phosphate <=> 2 H+ + Glycerol-3-phosphate + ddca | cytosol | 3.1.1.5 | PST_0072 | -
Lysophospholipase L2 (2-acylglycerophosphotidate, n-C16:1) | H2O + 2-hexadec-9-enoyl-sn-glycerol 3-phosphate <=> 2 H+ + Glycerol-3-phosphate + hexadecenoate | cytosol | 3.1.1.5 | PST_0072 | -
Lysophospholipase L1 (2-acylglycerophosphotidate, n-C18:1) (periplasm) | H2O + 1-octadec-11-enoyl-sn-glycerol 3-phosphate <=> 2 H+ + Glycerol-3-phosphate + octadecenoate | cytosol | 3.1.1.5 | PST_0072 | -
Phosphatidylglycerol synthase (n-C14:1) | Glycerol-3-phosphate + CDP-1,2-ditetradec-7-enoylglycerol <=> CMP + Phosphatidylglycerophosphate ditetradec-7-enoyl | cytosol | 2.7.8.5 | PST_2087 | -
phosphatidylglycerol phosphate phosphatase (n-C14:1) | H2O + Phosphatidylglycerophosphate ditetradec-7-enoyl => Phosphate + H+ + Phosphatidylglycerol ditetradec-7-enoyl | cytosol | 3.1.3.27 | PST_0841 or PST_3405 | -
glycerol-3-phosphate acyltransferase (C18:1) | Glycerol-3-phosphate + Octadecenoyl-ACP => ACP + 1-octadec-11-enoyl-sn-glycerol 3-phosphate | cytosol | 2.3.1.15 | (PST_0716 and PST_2624) or PST_2703 | -
1-octadec-7-enoyl-sn-glycerol 3-phosphate O-acyltransferase (n-C18:1) | Octadecenoyl-ACP + 1-octadec-11-enoyl-sn-glycerol 3-phosphate + H+ => ACP + 1,2-dioctadec-11-enoyl-sn-glycerol 3-phosphate | cytosol | 2.3.1.51 | PST_1141 or PST_0007 or PST_2774 | -
CDP-diacylglycerol synthetase (n-C18:1) | CTP + 1,2-dioctadec-11-enoyl-sn-glycerol 3-phosphate <=> PPi + CDP-1,2-dioctadec-11-enoylglycerol + H+ | cytosol | 2.7.7.41 | PST_1542 | -
Phosphatidylserine syntase (n-C18:1) | L-Serine + CDP-1,2-dioctadec-11-enoylglycerol => CMP + 2 H+ + phosphatidylserine dioctadec-11-enoyl | cytosol | 2.7.8.8 | PST_3255 | -
Phosphatidylserine decarboxylase (n-C18:1) | 2 H+ + phosphatidylserine dioctadec-11-enoyl <=> CO2 + phosphatidylethanolamine dioctadec-11-enoyl | cytosol | 4.1.1.65 | PST_3800 | -
diacylglycerol kinase (n-C18:1) | ATP + 1,2-Diacyl-sn-glycerol dioctadec-11-enoyl <=> ADP + 1,2-dioctadec-11-enoyl-sn-glycerol 3-phosphate | cytosol | 2.7.1.107 | PST_0285 or PST_0917 | -
Phosphatidylglycerol synthase (n-C18:0) | Glycerol-3-phosphate + CDP-1,2-dioctadecanoylglycerol <=> CMP + Phosphatidylglycerophosphate dioctadecanoyl | cytosol | 2.7.8.5 | PST_2087 | -
phosphatidylglycerol phosphate phosphatase (n-C18:0) | H2O + Phosphatidylglycerophosphate dioctadecanoyl => Phosphate + H+ + Phosphatidylglycerol dioctadecanoyl | cytosol | 3.1.3.27 | PST_0841 or PST_3405 | -
glycerol-3-phosphate acyltransferase (C14:0) | Glycerol-3-phosphate + Myristoyl-ACP => ACP + 1-tetradecanoyl-sn-glycerol 3-phosphate | cytosol | 2.3.1.15 | (PST_0716 and PST_2624) or PST_2703 | -
Lysophospholipase L1 (2-acylglycerophosphotidate, n-C14:0) (periplasm) | H2O + 1-tetradecanoyl-sn-glycerol 3-phosphate <=> H+ + Glycerol-3-phosphate + Myristic acid | cytosol | 3.1.1.5 | PST_0072 | -
Lysophospholipase L2 (2-acylglycerophosphotidate, n-C14:0) | H2O + 2-tetradecanoyl-sn-glycerol 3-phosphate <=> 2 H+ + Glycerol-3-phosphate + Myristic acid | cytosol | 3.1.1.5 | PST_0072 | -
Phosphatidylglycerol synthase (n-C12:0) | Glycerol-3-phosphate + CDP-1,2-didodecanoylglycerol <=> CMP + Phosphatidylglycerophosphate didodecanoyl | cytosol | 2.7.8.5 | PST_2087 | -
phosphatidylglycerol phosphate phosphatase (n-C14:0) | H2O + Phosphatidylglycerophosphate didodecanoyl => Phosphate + H+ + Phosphatidylglycerol didodecanoyl | cytosol | 3.1.3.27 | PST_0841 or PST_3405 | -
Lysophospholipase L1 (2-acylglycerophosphotidate, n-C12:0) (periplasm) | H2O + 1-dodecanoyl-sn-glycerol 3-phosphate <=> H+ + Glycerol-3-phosphate + ddca | cytosol | 3.1.1.5 | PST_0072 | -
Lysophospholipase L2 (2-acylglycerophosphotidate, n-C16:0) | H2O + 2-hexadecanoyl-sn-glycerol 3-phosphate <=> 2 H+ + Glycerol-3-phosphate + Palmitate | cytosol | 3.1.1.5 | PST_0072 | -
glycerol-3-phosphate acyltransferase (C14:1) | Glycerol-3-phosphate + Tetradecenoyl-ACP => ACP + 1-tetradec-7-enoyl-sn-glycerol 3-phosphate | cytosol | 2.3.1.15 | (PST_0716 and PST_2624) or PST_2703 | -
1-tetradec-7-enoyl-sn-glycerol 3-phosphate O-acyltransferase (n-C14:1) | Tetradecenoyl-ACP + 1-tetradec-7-enoyl-sn-glycerol 3-phosphate + H+ => ACP + 1,2-ditetradec-7-enoyl-sn-glycerol 3-phosphate | cytosol | 2.3.1.51 | PST_1141 or PST_0007 or PST_2774 | -
CDP-diacylglycerol synthetase (n-C14:1) | CTP + 1,2-ditetradec-7-enoyl-sn-glycerol 3-phosphate <=> PPi + CDP-1,2-ditetradec-7-enoylglycerol + H+ | cytosol | 2.7.7.41 | PST_1542 | -
Phosphatidylserine syntase (n-C14:1) | L-Serine + CDP-1,2-ditetradec-7-enoylglycerol => CMP + 2 H+ + phosphatidylserine ditetradec-7-enoyl | cytosol | 2.7.8.8 | PST_3255 | -
Phosphatidylserine decarboxylase (n-C14:1) | 2 H+ + phosphatidylserine ditetradec-7-enoyl <=> CO2 + phosphatidylethanolamine ditetradec-7-enoyl | cytosol | 4.1.1.65 | PST_3800 | -
diacylglycerol kinase (n-C14:1) | ATP + 1,2-Diacyl-sn-glycerol ditetradec-7-enoyl <=> ADP + 1,2-ditetradec-7-enoyl-sn-glycerol 3-phosphate | cytosol | 2.7.1.107 | PST_0285 or PST_0917 | -
Lysophospholipase L1 (2-acylglycerophosphotidate, n-C14:1) (periplasm) | H2O + 1-tetradec-7-enoyl-sn-glycerol 3-phosphate => 2 H+ + Glycerol-3-phosphate + tetradecenoate | cytosol | 3.1.1.5 | PST_0072 | -
glycerol-3-phosphate acyltransferase (C12:0) | Glycerol-3-phosphate + Dodecanoyl-ACP => ACP + 1-dodecanoyl-sn-glycerol 3-phosphate | cytosol | 2.3.1.15 | (PST_0716 and PST_2624) or PST_2703 | -
1-tetradecanoyl-sn-glycerol 3-phosphate O-acyltransferase (n-C12:0) | Dodecanoyl-ACP + 1-dodecanoyl-sn-glycerol 3-phosphate + H+ => ACP + 1,2-didodecanoyl-sn-glycerol 3-phosphate | cytosol | 2.3.1.51 | PST_1141 or PST_0007 or PST_2774 | -
diacylglycerol kinase (n-C12:0) | ATP + 1,2-Diacyl-sn-glycerol didodecanoyl <=> ADP + 1,2-didodecanoyl-sn-glycerol 3-phosphate | cytosol | 2.7.1.107 | PST_0285 or PST_0917 | -
CDP-diacylglycerol synthetase (n-C12:0) | CTP + 1,2-didodecanoyl-sn-glycerol 3-phosphate <=> PPi + CDP-1,2-didodecanoylglycerol + H+ | cytosol | 2.7.7.41 | PST_1542 | -
Phosphatidylserine syntase (n-C12:0) | L-Serine + CDP-1,2-didodecanoylglycerol => CMP + 2 H+ + phosphatidylserine didodecanoyl | cytosol | 2.7.8.8 | PST_3255 | -
Phosphatidylserine decarboxylase (n-C12:0) | 2 H+ + phosphatidylserine didodecanoyl <=> CO2 + phosphatidylethanolamine didodecanoyl | cytosol | 4.1.1.65 | PST_3800 | -
Phosphatidylglycerol synthase (n-C16:1) | Glycerol-3-phosphate + CDP-1,2-dihexadec-9-enoylglycerol <=> CMP + Phosphatidylglycerophosphate dihexadec-9-enoyl | cytosol | 2.7.8.5 | PST_2087 | -
phosphatidylglycerol phosphate phosphatase (n-C16:1) | H2O + Phosphatidylglycerophosphate dihexadec-9-enoyl => Phosphate + H+ + Phosphatidylglycerol dihexadec-9-enoyl | cytosol | 3.1.3.27 | PST_0841 or PST_3405 | -
Phosphatidylglycerol synthase (n-C14:0) | Glycerol-3-phosphate + CDP-1,2-ditetradecanoylglycerol <=> CMP + Phosphatidylglycerophosphate ditetradecanoyl | cytosol | 2.7.8.5 | PST_2087 | -
phosphatidylglycerol phosphate phosphatase (n-C14:0) | H2O + Phosphatidylglycerophosphate ditetradecanoyl => Phosphate + H+ + Phosphatidylglycerol ditetradecanoyl | cytosol | 3.1.3.27 | PST_0841 or PST_3405 | -
glycerol-3-phosphate acyltransferase (C16:1) | Glycerol-3-phosphate + Hexadecenoyl-ACP => ACP + 1-hexadec-9-enoyl-sn-glycerol 3-phosphate | cytosol | 2.3.1.15 | (PST_0716 and PST_2624) or PST_2703 | -
1-hexadec-7-enoyl-sn-glycerol 3-phosphate O-acyltransferase (n-C16:1) | Hexadecenoyl-ACP + 1-hexadec-9-enoyl-sn-glycerol 3-phosphate + H+ => ACP + 1,2-dihexadec-9-enoyl-sn-glycerol 3-phosphate | cytosol | 2.3.1.51 | PST_1141 or PST_0007 or PST_2774 | -
diacylglycerol kinase (n-C16:1) | ATP + 1,2-Diacyl-sn-glycerol dihexadec-9-enoyl <=> ADP + 1,2-dihexadec-9-enoyl-sn-glycerol 3-phosphate | cytosol | 2.7.1.107 | PST_0285 or PST_0917 | -
CDP-diacylglycerol synthetase (n-C16:1) | CTP + 1,2-dihexadec-9-enoyl-sn-glycerol 3-phosphate <=> PPi + CDP-1,2-dihexadec-9-enoylglycerol + H+ | cytosol | 2.7.7.41 | PST_1542 | -
Phosphatidylserine syntase (n-C16:1) | L-Serine + CDP-1,2-dihexadec-9-enoylglycerol => CMP + 2 H+ + phosphatidylserine dihexadec-9-enoyl | cytosol | 2.7.8.8 | PST_3255 | -
Phosphatidylserine decarboxylase (n-C16:1) | 2 H+ + phosphatidylserine dihexadec-9-enoyl <=> CO2 + phosphatidylethanolamine dihexadec-9enoyl | cytosol | 4.1.1.65 | PST_3800 | -
Lysophospholipase L1 (2-acylglycerophosphoethanolamine, n-C14:1) (periplasm) | H2O + 1-Acyl-sn-glycero-3-phosphoethanolamine tetradec-7-enoyl <=> H+ + Glycerophosphoethanolamine + tetradecenoate | cytosol | 3.1.1.5 | PST_0072 | -
Lysophospholipase L1 (2-acylglycerophosphoethanolamine, n-C16:1) (periplasm) | H2O + 1-Acyl-sn-glycero-3-phosphoethanolamine hexadec-9-enoyl <=> H+ + Glycerophosphoethanolamine + hexadecenoate | cytosol | 3.1.1.5 | PST_0072 | -
Lysophospholipase L1 (2-acylglycerophosphoethanolamine, n-C18:1) (periplasm) | H2O + L-2-Lysophosphatidylethanolamine <=> H+ + Glycerophosphoethanolamine + octadecenoate | cytosol | 3.1.1.5 | PST_0072 | -
Lysophospholipase L2 (2-acylglycerophosphoethanolamine, n-C18:1) | H2O + 2-Acyl-sn-glycero-3-phosphoethanolamine octadec-11-enoyl <=> H+ + Glycerophosphoethanolamine + octadecenoate | cytosol | 3.1.1.5 | PST_0072 | -
sn-Glycero-3-phosphoethanolamine glycerophosphohydrolase | H2O + Glycerophosphoethanolamine => Glycerol-3-phosphate + Aminoethanol + H+ | cytosol | 3.1.4.46 | PST_2646 or PST_4018 | -
Ethanolamine ammonia-lyase | Aminoethanol => NH3 + Acetaldehyde | cytosol | 4.3.1.7 | PST_3682 or PST_3681 | -
Lysophospholipase L1 (2-acylglycerophosphoethanolamine, n-C12:0) (periplasm) | H2O + 1-Acyl-sn-glycero-3-phosphoethanolamine dodecanoyl <=> H+ + Glycerophosphoethanolamine + ddca | cytosol | 3.1.1.5 | PST_0072 | -
Lysophospholipase L1 (2-acylglycerophosphoethanolamine, n-C16:0) (periplasm) | H2O + 1-Acyl-sn-glycero-3-phosphoethanolamine hexadecanoyl <=> H+ + Palmitate + Glycerophosphoethanolamine | cytosol | 3.1.1.5 | PST_0072 | -
Lysophospholipase L2 (2-acylglycerophosphoethanolamine, n-C16:0) | H2O + 2-Acyl-sn-glycero-3-phosphoethanolamine (n-C16:0) <=> H+ + Palmitate + Glycerophosphoethanolamine | cytosol | 3.1.1.5 | PST_0072 | -
Lysophospholipase L2 (2-acylglycerophosphoglycerol, n-C16:0) | H2O + 2-Acyl-sn-glycero-3-phosphoglycerol hexadecanoyl <=> H+ + Palmitate + Glycerophosphoglycerol | cytosol | 3.1.1.5 | PST_0072 | -
Lysophospholipase L1 (2-acylglycerophosphoglycerol, n-C16:0) (periplasm) | H2O + 1-Acyl-sn-glycero-3-phosphoglycerol hexadecanoyl <=> H+ + Palmitate + Glycerophosphoglycerol | cytosol | 3.1.1.5 | PST_0072 | -
Lysophospholipase L1 (2-acylglycerophosphoglycerol, n-C18:0) (periplasm) | H2O + 1-Acyl-sn-glycero-3-phosphoglycerol octadecanoyl <=> H+ + ocdca + Glycerophosphoglycerol | cytosol | 3.1.1.5 | PST_0072 | -
Lysophospholipase L2 (2-acylglycerophosphoglycerol, n-C18:0) | H2O + 2-Acyl-sn-glycero-3-phosphoglycerol octadecanoyl <=> H+ + ocdca + Glycerophosphoglycerol | cytosol | 3.1.1.5 | PST_0072 | -
Lysophospholipase L2 (2-acylglycerophosphoethanolamine, n-C18:0) | H2O + 2-Acyl-sn-glycero-3-phosphoethanolamine (n-C18:0) <=> H+ + Glycerophosphoethanolamine + ocdca | cytosol | 3.1.1.5 | PST_0072 | -
Lysophospholipase L2 (2-acylglycerophosphoethanolamine, n-C12:0) | H2O + 2-Acyl-sn-glycero-3-phosphoethanolamine dodecanoyl <=> H+ + Glycerophosphoethanolamine + ddca | cytosol | 3.1.1.5 | PST_0072 | -
Lysophospholipase L2 (2-acylglycerophosphoethanolamine, n-C16:1) | H2O + 2-Acyl-sn-glycero-3-phosphoethanolamine hexadec-9-enoyl <=> H+ + Glycerophosphoethanolamine + hexadecenoate | cytosol | 3.1.1.5 | PST_0072 | -
Lysophospholipase L1 (2-acylglycerophosphoethanolamine, n-C14:0) (periplasm) | H2O + 1-Acyl-sn-glycero-3-phosphoethanolamine tetradecanoyl <=> H+ + Glycerophosphoethanolamine + Myristic acid | cytosol | 3.1.1.5 | PST_0072 | -
Lysophospholipase L2 (2-acylglycerophosphoethanolamine, n-C14:0) | H2O + 2-Acyl-sn-glycero-3-phosphoethanolamine tetradecanoyl <=> H+ + Glycerophosphoethanolamine + Myristic acid | cytosol | 3.1.1.5 | PST_0072 | -
Lysophospholipase L1 (2-acylglycerophosphoglycerol, n-C14:0) (periplasm) | H2O + 1-Acyl-sn-glycero-3-phosphoglycerol tetradecanoyl <=> H+ + Glycerophosphoglycerol + Myristic acid | cytosol | 3.1.1.5 | PST_0072 | -
Lysophospholipase L1 (2-acylglycerophosphoglycerol, n-C12:0) (periplasm) | H2O + 1-Acyl-sn-glycero-3-phosphoglycerol dodecanoyl <=> H+ + ddca + Glycerophosphoglycerol | cytosol | 3.1.1.5 | PST_0072 | -
Lysophospholipase L2 (2-acylglycerophosphoglycerol, n-C12:0) | H2O + 2-Acyl-sn-glycero-3-phosphoglycerol dodecanoyl <=> H+ + ddca + Glycerophosphoglycerol | cytosol | 3.1.1.5 | PST_0072 | -
Lysophospholipase L2 (2-acylglycerophosphoglycerol, n-C16:1) | H2O + 2-Acyl-sn-glycero-3-phosphoglycerol hexadec-9-enoyl <=> H+ + Glycerophosphoglycerol + hexadecenoate | cytosol | 3.1.1.5 | PST_0072 | -
Lysophospholipase L2 (2-acylglycerophosphoglycerol, n-C14:0) | H2O + 2-Acyl-sn-glycero-3-phosphoglycerol tetradecanoyl <=> H+ + Glycerophosphoglycerol + Myristic acid | cytosol | 3.1.1.5 | PST_0072 | -
1-tetradecanoyl-sn-glycerol 3-phosphate O-acyltransferase (n-C14:0) | Myristoyl-ACP + 1-tetradecanoyl-sn-glycerol 3-phosphate + H+ => ACP + 1,2-ditetradecanoyl-sn-glycerol 3-phosphate | cytosol | 2.3.1.51 | PST_1141 or PST_0007 or PST_2774 | -
diacylglycerol kinase (n-C14:0) | ATP + 1,2-Diacyl-sn-glycerol ditetradecanoyl <=> ADP + 1,2-ditetradecanoyl-sn-glycerol 3-phosphate | cytosol | 2.7.1.107 | PST_0285 or PST_0917 | -
CDP-diacylglycerol synthetase (n-C14:0) | CTP + 1,2-ditetradecanoyl-sn-glycerol 3-phosphate <=> PPi + CDP-1,2-ditetradecanoylglycerol + H+ | cytosol | 2.7.7.41 | PST_1542 | -
Phosphatidylserine syntase (n-C14:0) | L-Serine + CDP-1,2-ditetradecanoylglycerol => CMP + 2 H+ + phosphatidylserine ditetradecanoyl | cytosol | 2.7.8.8 | PST_3255 | -
Phosphatidylserine decarboxylase (n-C14:0) | 2 H+ + phosphatidylserine ditetradecanoyl <=> CO2 + phosphatidylethanolamine ditetradecanoyl | cytosol | 4.1.1.65 | PST_3800 | -
1-octadecanoyl-sn-glycerol 3-phosphate O-acyltransferase (n-C18:0) | Octadecanoyl-ACP + 1-octadecanoyl-sn-glycerol 3-phosphate => ACP + 1,2-dioctadecanoyl-sn-glycerol 3-phosphate | cytosol | 2.3.1.51 | PST_1141 or PST_0007 or PST_2774 | -
CDP-diacylglycerol synthetase (n-C18:0) | CTP + 1,2-dioctadecanoyl-sn-glycerol 3-phosphate <=> PPi + CDP-1,2-dioctadecanoylglycerol + H+ | cytosol | 2.7.7.41 | PST_1542 | -
Phosphatidylserine syntase (n-C18:0) | L-Serine + CDP-1,2-dioctadecanoylglycerol => CMP + 2 H+ + phosphatidylserine dioctadecanoyl | cytosol | 2.7.8.8 | PST_3255 | -
Phosphatidylserine decarboxylase (n-C18:0) | 2 H+ + phosphatidylserine dioctadecanoyl <=> CO2 + phosphatidylethanolamine dioctadecanoyl | cytosol | 4.1.1.65 | PST_3800 | -
diacylglycerol kinase (n-C18:0) | ATP + 1,2-Diacyl-sn-glycerol dioctadecanoyl <=> ADP + 1,2-dioctadecanoyl-sn-glycerol 3-phosphate | cytosol | 2.7.1.107 | PST_0285 or PST_0917 | -
1-hexadecanoyl-sn-glycerol 3-phosphate O-acyltransferase (n-C16:0) | Palmitoyl-ACP + 1-hexadecanoyl-sn-glycerol 3-phosphate => ACP + 1,2-dihexadecanoyl-sn-glycerol 3-phosphate | cytosol | 2.3.1.51 | PST_1141 or PST_0007 or PST_2774 | -
diacylglycerol kinase (n-C16:0) | ATP + 1,2-Diacyl-sn-glycerol dihexadecanoyl <=> ADP + 1,2-dihexadecanoyl-sn-glycerol 3-phosphate | cytosol | 2.7.1.107 | PST_0285 or PST_0917 | -
CDP-diacylglycerol synthetase (n-C16:0) | CTP + 1,2-dihexadecanoyl-sn-glycerol 3-phosphate <=> PPi + CDP-1,2-dihexadecanoylglycerol + H+ | cytosol | 2.7.7.41 | PST_1542 | -
Phosphatidylserine syntase (n-C16:0) | L-Serine + CDP-1,2-dihexadecanoylglycerol => CMP + 2 H+ + phosphatidylserine dihexadecanoyl | cytosol | 2.7.8.8 | PST_3255 | -
Phosphatidylserine decarboxylase (n-C16:0) | 2 H+ + phosphatidylserine dihexadecanoyl <=> CO2 + phosphatidylethanolamine dihexadecanoyl | cytosol | 4.1.1.65 | PST_3800 | -
Lysophospholipase L2 (2-acylglycerophosphoethanolamine, n-C14:1) | H2O + 2-Acyl-sn-glycero-3-phosphoethanolamine tetradec-7-enoyl => H+ + Glycerophosphoethanolamine + tetradecenoate | cytosol | 3.1.1.5 | PST_0072 | -
Lysophospholipase L2 (2-acylglycerophosphoglycerol, n-C14:1) | H2O + 2-Acyl-sn-glycero-3-phosphoglycerol tetradec-7-enoyl => H+ + Glycerophosphoglycerol + tetradecenoate | cytosol | 3.1.1.5 | PST_0072 | -
Lysophospholipase L1 (2-acylglycerophosphoethanolamine, n-C18:0) (periplasm) | H2O + H+ + L-2-Lysophosphatidylethanolamine => Glycerophosphoethanolamine + ocdca | cytosol | 3.1.1.5 | PST_0072 | -
sn-Glycero-3-phosphocholine glycerophosphohydrolase | H2O + Glycerophosphocholine => Glycerol-3-phosphate + Choline + H+ | cytosol | 3.1.4.46 | PST_2646 or PST_4018 | -
Lysophospholipase L2 (2-acylglycerophosphotidate, n-C14:1) | H2O + 2-tetradec-7-enoyl-sn-glycerol 3-phosphate => 2 H+ + Glycerol-3-phosphate + tetradecenoate | cytosol | 3.1.1.5 | PST_0072 | -

Subsystem: Glycerophospholipid metabolism